One subsystem of recon2 (ImNotaGit/MTA), a genome-scale metabolic model of Homo sapiens: 23 reactions and 16 genes.

1. NAD kinase, EC 2.7.1.23
   ATP + Nicotinamide adenine dinucleotide → ADP + proton + Nicotinamide adenine dinucleotide phosphate  (cytosol)
   Genes: NADK

2. NAD nucleosidase, EC 3.2.2.5
   Water + Nicotinamide adenine dinucleotide → proton + ADPribose + Nicotinamide  (cytosol)
   Evidence: PMID 8382685

3. NMN synthetase, EC 2.4.2.12
   proton + 5-Phospho-alpha-D-ribose 1-diphosphate + Nicotinamide → Diphosphate + NMN  (cytosol)
   Evidence: PMID 19513556

4. nicotinamide-nucleotide adenylyltransferase
   ATP + proton + NMN ⇌ Nicotinamide adenine dinucleotide + Diphosphate  (cytosol)
   Genes: (NMNAT3) or (NMNAT2) or (NMNAT2)

5. Nicotinamide-D-ribonucleotide amidohydrolase Nicotinate and nicotinamide metabolism EC:3.5.1.42
   Water + NMN ⇌ Ammonium + Nicotinate D-ribonucleotide  (cytosol)
   Evidence: PMID 7021549

6. nicotinate-nucleotide adenylyltransferase, EC 2.7.7.18
   ATP + proton + Nicotinate D-ribonucleotide → Diphosphate + Deamino-NAD+  (cytosol)
   Genes: (NMNAT3) or (NMNAT2) or (NMNAT2)
   Evidence: PMID 12574164, 14516279

7. NAD synthase (glutamine-hydrolysing), EC 6.3.5.1
   Water + ATP + L-glutamine + Deamino-NAD+ → proton + Nicotinamide adenine dinucleotide + L-glutamate(1-) + AMP + Diphosphate  (cytosol)
   Genes: NADSYN1

8. Deamino-NAD+ nucleotidohydrolase Nicotinate and nicotinamide metabolism EC:3.6.1.9
   Water + Deamino-NAD+ ⇌ 2 proton + AMP + Nicotinate D-ribonucleotide  (cytosol)
   Genes: (ALDH1A3) or (ALDH3A1) or (ALDH3B1) or (ALDH3B2) or (U37519.1)
   Evidence: PMID 11579996, 11946484

9. Nicotinate D-ribonucleotide phosphohydrolase, EC 3.1.3.5
   Water + Nicotinate D-ribonucleotide → hydrogenphosphate + Nicotinate D-ribonucleoside  (cytosol)
   Genes: NT5C2

10. Nicotinate D-ribonucleotide synthase (ATP), EC 2.7.1.173
   ATP + Nicotinate D-ribonucleoside → ADP + proton + Nicotinate D-ribonucleotide  (cytosol)
   Note: no gene or enzyme name known (in kegg) but reaction has to take place. IT

11. Nicotinate D-ribonucleotide:pyrophosphate phosphoribosyltransferase Nicotinate and nicotinamide metabolism EC:2.4.2.11
   Diphosphate + Nicotinate D-ribonucleotide ⇌ proton + 5-Phospho-alpha-D-ribose 1-diphosphate + Nicotinate  (cytosol)
   Evidence: PMID 17604275

12. nucleotide phosphatase, EC 3.4.2.1
   proton + Nicotinate + alpha-D-Ribose 1-phosphate → hydrogenphosphate + Nicotinate D-ribonucleoside  (cytosol)
   Genes: PNP

13. Nicotinamide N-methyltransferase, EC 2.1.1.1
   S-Adenosyl-L-methionine + Nicotinamide → 1-methylnicotinamide + S-Adenosyl-L-homocysteine  (cytosol)
   Genes: NNMT
   Evidence: PMID 8182091

14. purine-nucleoside phosphorylase, EC 3.4.2.1
   hydrogenphosphate + N-Ribosylnicotinamide ⇌ proton + Nicotinamide + alpha-D-Ribose 1-phosphate  (cytosol)
   Genes: PNP
   Evidence: PMID 14704851, 9030766

15. NAD nucleosidase,extracellular, EC 3.2.2.5
   Water + Nicotinamide adenine dinucleotide → proton + ADPribose + Nicotinamide  (extracellular space)
   Genes: CD38
   Evidence: PMID 8394137

16. NADP nucleosidase, EC 3.2.2.6
   Water + Nicotinamide adenine dinucleotide phosphate → proton + Nicotinamide + ADP-D-ribose 2'-phosphate(4-)  (cytosol)
   Evidence: PMID 8382685
   Note: See EC 3.2.2.5 for NAD nucleosidase

17. NADP nucleosidase,extracellular, EC 3.2.2.6
   Water + Nicotinamide adenine dinucleotide phosphate → proton + ADP-D-ribose 2'-phosphate(4-) + Nicotinamide  (extracellular space)
   Genes: CD38
   Evidence: PMID 8394137
   Note: See EC 3.2.2.5 for NAD nucleosidase

18. nicotinamide-nucleotide adenylyltransferase, mitochondrial, EC 2.7.7.1
   proton + ATP + NMN → Nicotinamide adenine dinucleotide + Diphosphate  (mitochondrion)
   Genes: NMNAT3
   Evidence: PMID 12574164

19. nicotinamide-nucleotide adenylyltransferase, EC 2.7.7.1
   ATP + proton + NMN → Diphosphate + Nicotinamide adenine dinucleotide  (nucleus)
   Genes: NMNAT1
   Evidence: PMID 11027696, 11248244, 12574164

20. nicotinate-nucleotide adenylyltransferase, mitochondrial, EC 2.7.7.18
   proton + ATP + Nicotinate D-ribonucleotide → Diphosphate + Deamino-NAD+  (mitochondrion)
   Genes: NMNAT3
   Evidence: PMID 12574164

21. nicotinate-nucleotide adenylyltransferase, EC 2.7.7.18
   ATP + proton + Nicotinate D-ribonucleotide → Diphosphate + Deamino-NAD+  (nucleus)
   Genes: NMNAT1
   Evidence: PMID 11027696, 12574164

22. ribosylnicotinamide kinase, EC 2.7.1.22
   ATP + N-Ribosylnicotinamide → ADP + proton + NMN  (cytosol)
   Genes: NMRK1
   Evidence: PMID 15137942

23. NAD(P) transhydrogenase, EC 1.6.1.2
   Nicotinamide adenine dinucleotide phosphate [mitochondrion] + proton [cytosol] + Nicotinamide adenine dinucleotide - reduced [mitochondrion] → proton [mitochondrion] + Nicotinamide adenine dinucleotide phosphate - reduced [mitochondrion] + Nicotinamide adenine dinucleotide [mitochondrion]
   Genes: (NNT) or (NNT)
   Evidence: PMID 12223207, 8647343, 9524818
   Note: TDV (2-6-2003)

Genes: NADK, CD38, NADSYN1, NMNAT3, NMNAT1, NMNAT2, NNMT, PNP, NT5C2, NMRK1, NNT, ALDH1A3, ALDH3A1, ALDH3B1, ALDH3B2, U37519.1

Subsystem: NAD metabolism